Pathway: Streptomycin biosynthesis - Thermococcus sp. P6
KEGG pathway thy00521
Organism: Thermococcus sp. P6 (Prokaryotes > Archaea > Methanobacteriota > Thermococcus)
Projected from a reference pathway through KEGG orthologs, so not all of it need apply to this organism.
Class: Metabolism > Biosynthesis of other secondary metabolites

Streptomycin is an aminocyclitol-aminoglycoside antibiotic produced by Streptomyces griseus. Streptomycin consists of aminocyclitol (streptidine), 6-deoxyhexose (streptose), and N-methyl-L-glucosamine moieties, which are formed by independent biosynthetic pathways. All of the moieties are derived from D-glucose. The streptidine moiety is synthesized via myo-inositol, which is then oxidized at C-1 and transaminated to give scyllo-inosamine. After phosphorylation, the compound is transamidinated by arginine. The same procedure is repeated at the C-3 position. The streptose moiety is made from D-glucose via a dTDP-glucose pathway. The exact biosynthetic route for the N-methyl-L-glucosamine moiety is unknown, though the biosynthetic gene cluster have been proposed.

Reactions:
* D-Glucose 1-phosphate => dTDP-glucose. dTTP + D-Glucose 1-phosphate <=> Diphosphate + dTDP-glucose (R02328, EC 2.7.7.24). Catalysed by glucose-1-phosphate thymidylyltransferase: A3L12_02970; UDP-N-acetylglucosamine diphosphorylase / glucose-1-phosphate thymidylyltransferase / UDP-N-acetylgalactosamine diphosphorylase / glucosamine-1-phosphate N-acetyltransferase / galactosamine-1-phosphate N-acetyltransferase: A3L12_06225.
* D-Glucose 1-phosphate <=> D-Glucose 6-phosphate (R08639, EC 5.4.2.2). Catalysed by phosphomannomutase / phosphoglucomutase: A3L12_01800.
* D-Glucose 6-phosphate <=> 1D-myo-Inositol 3-phosphate (R07324, EC 5.5.1.4). Catalysed by myo-inositol-1-phosphate synthase: A3L12_02085.
* 1D-myo-Inositol 3-phosphate => myo-Inositol. 1D-myo-Inositol 3-phosphate + H2O <=> myo-Inositol + Orthophosphate (R01187, EC 3.1.3.25). Catalysed by myo-inositol-1(or 4)-monophosphatase: A3L12_06790.
